Metabolic pathways - Halomonas kashgarensis (part 3 of 4)
KEGG pathway hka01100
Organism: Halomonas kashgarensis (Prokaryotes > Bacteria > other Gammaproteobacteria > Halomonas)
Derived from the reference map by orthology, which does not show that the pathway is active here.
Only part of this genome's gene assignments is listed here.

## Polyamine biosynthesis, arginine => agmatine => putrescine => spermidine (module M00133, partly present)
(4) S-Adenosylmethioninamine + Putrescine <=> Spermidine. S-Adenosylmethioninamine + Putrescine <=> 5'-Methylthioadenosine + Spermidine (R01920, EC 2.5.1.16). Catalysed by spermidine synthase: speE (R5M92_14875).

## ADP-LDmanHep biosynthesis, sedoheptulose-7P => ADP-LDmanHep (module M00064, partly present)
(1) Sedoheptulose 7-phosphate <=> D-glycero-beta-D-manno-Heptose 7-phosphate. Reaction R05645.
(2) D-glycero-beta-D-manno-Heptose 7-phosphate <=> D-glycero-beta-D-manno-Heptose 1,7-bisphosphate. ATP + D-glycero-beta-D-manno-Heptose 7-phosphate <=> ADP + D-glycero-beta-D-manno-Heptose 1,7-bisphosphate (R05646, EC 2.7.1.167). Catalysed by D-beta-D-heptose 7-phosphate kinase / D-beta-D-heptose 1-phosphate adenosyltransferase: hldE (R5M92_00090).
(3) D-glycero-beta-D-manno-Heptose 1,7-bisphosphate <=> D-glycero-beta-D-manno-Heptose 1-phosphate. Reaction R05647.
(4) D-glycero-beta-D-manno-Heptose 1-phosphate <=> ADP-D-glycero-beta-D-manno-heptose. ATP + D-glycero-beta-D-manno-Heptose 1-phosphate <=> Diphosphate + ADP-D-glycero-beta-D-manno-heptose (R05644, EC 2.7.7.70). Catalysed by D-beta-D-heptose 7-phosphate kinase / D-beta-D-heptose 1-phosphate adenosyltransferase: hldE.
(5) ADP-D-glycero-beta-D-manno-heptose <=> ADP-L-glycero-beta-D-manno-heptose (R05176, EC 5.1.3.20). Catalysed by ADP-L-glycero-D-manno-heptose 6-epimerase: rfaD (R5M92_00040).

## C1-unit interconversion, prokaryotes (module M00140, partly present)
(1) Tetrahydrofolate <=> 5,10-Methylenetetrahydrofolate. 5,10-Methylenetetrahydrofolate + Glycine + H2O <=> Tetrahydrofolate + L-Serine (R00945, EC 2.1.2.1). Catalysed by glycine hydroxymethyltransferase: glyA (R5M92_07865).
(2) 5,10-Methylenetetrahydrofolate <=> 5,10-Methenyltetrahydrofolate. 5,10-Methylenetetrahydrofolate + NADP+ <=> 5,10-Methenyltetrahydrofolate + NADPH (R01220, EC 1.5.1.5). Catalysed by methylenetetrahydrofolate dehydrogenase (NADP+) / methenyltetrahydrofolate cyclohydrolase: folD (R5M92_05215).
(3) 5,10-Methenyltetrahydrofolate <=> 10-Formyltetrahydrofolate. 5,10-Methenyltetrahydrofolate + H2O <=> 10-Formyltetrahydrofolate + H+ (R01655, EC 3.5.4.9). Catalysed by methylenetetrahydrofolate dehydrogenase (NADP+) / methenyltetrahydrofolate cyclohydrolase: folD.
(4) 10-Formyltetrahydrofolate <=> Tetrahydrofolate. Reaction R00943.

## Isoleucine biosynthesis, pyruvate => 2-oxobutanoate (module M00535, partly present)
(1) Pyruvate <=> (R)-2-Methylmalate. Reaction R07399.
(2) (R)-2-Methylmalate <=> 2-Methylmaleate. (R)-2-Methylmalate <=> 2-Methylmaleate + H2O (R03896, EC 4.2.1.35). Catalysed by 3-isopropylmalate/(R)-2-methylmalate dehydratase large subunit: leuC; 3-isopropylmalate/(R)-2-methylmalate dehydratase small subunit: leuD.
(3) 2-Methylmaleate <=> D-erythro-3-Methylmalate. 2-Methylmaleate + H2O <=> D-erythro-3-Methylmalate (R03898, EC 4.2.1.35). Catalysed by 3-isopropylmalate/(R)-2-methylmalate dehydratase large subunit: leuC; 3-isopropylmalate/(R)-2-methylmalate dehydratase small subunit: leuD.
(4) D-erythro-3-Methylmalate <=> 2-Oxobutanoate. 2-Oxobutanoate + CO2 + NADH + H+ <=> D-erythro-3-Methylmalate + NAD+ (R00994, EC 1.1.1.85). Catalysed by 3-isopropylmalate dehydrogenase: leuB.

## Guanine ribonucleotide degradation, GMP => Urate (module M00959, partly present)
(1) GMP <=> Guanosine. GMP + H2O <=> Guanosine + Orthophosphate (R01227, EC 3.1.3.5, 3.1.3.-). Catalysed by 5'/3'-nucleotidase: surE (R5M92_11695); GMP/IMP 5'-nucleotidase: yrfG (R5M92_07515).
(2) Guanosine <=> Guanine. Guanosine + Orthophosphate <=> Guanine + alpha-D-Ribose 1-phosphate (R02147, EC 2.4.2.1). Catalysed by purine-nucleoside phosphorylase: deoD (R5M92_01270).
(3) Guanine <=> Xanthine. Reaction R01676.
(4) Xanthine <=> Urate. Reaction R02103 or R02107.

## Dimethylsulfoniopropionate (DMSP) degradation, demethylation pathway, DMSP => methanethiol (module M00990, partly present)
(1) S,S-Dimethyl-beta-propiothetin <=> 3-(Methylthio)propanoate. Reaction R10333.
(2) 3-(Methylthio)propanoate <=> 3-(Methylthio)propanoyl-CoA. ATP + 3-(Methylthio)propanoate + CoA <=> AMP + Diphosphate + 3-(Methylthio)propanoyl-CoA (R10820, EC 6.2.1.44). Catalysed by 3-(methylthio)propionyl---CoA ligase: R5M92_01425.
(3) 3-(Methylthio)propanoyl-CoA <=> 3-(Methylthio)acryloyl-CoA. 3-(Methylthio)propanoyl-CoA + Acceptor <=> 3-(Methylthio)acryloyl-CoA + Reduced acceptor (R11130, EC 1.3.99.41). Catalysed by 3-(methylsulfanyl)propanoyl-CoA dehydrogenase: R5M92_02850.
(4) 3-(Methylthio)acryloyl-CoA <=> Methanethiol + Acetaldehyde. Reaction R10936.

## Further reactions
- Acetyl-CoA <=> Malonyl-CoA. ATP + Acetyl-CoA + HCO3- <=> ADP + Orthophosphate + Malonyl-CoA (R00742, EC 6.4.1.2). Catalysed by acetyl-CoA carboxylase, biotin carboxylase subunit: accC (R5M92_03485); acetyl-CoA carboxylase carboxyl transferase subunit beta: accD (R5M92_05760); acetyl-CoA carboxylase biotin carboxyl carrier protein: accB (R5M92_03490).
- 3-Hydroxypropionyl-CoA <=> Propenoyl-CoA. 3-Hydroxypropionyl-CoA <=> Propenoyl-CoA + H2O (R03045, EC 4.2.1.17). Catalysed by 3-hydroxyacyl-CoA dehydrogenase / enoyl-CoA hydratase / 3-hydroxybutyryl-CoA epimerase / enoyl-CoA isomerase: fadB.
- Malonyl-CoA + Acyl-carrier protein <=> Malonyl-[acyl-carrier protein]. Malonyl-CoA + Acyl-carrier protein <=> CoA + Malonyl-[acyl-carrier protein] (R01626, EC 2.3.1.39). Catalysed by [acyl-carrier-protein] S-malonyltransferase: fabD (R5M92_06615).
- 3-Oxo-OPC8-CoA <=> OPC6-CoA. OPC6-CoA + Acetyl-CoA <=> CoA + 3-Oxo-OPC8-CoA (R07891, EC 2.3.1.16). Catalysed by acetyl-CoA acyltransferase: fadA.
- 3-Oxo-OPC6-CoA <=> OPC4-CoA. OPC4-CoA + Acetyl-CoA <=> CoA + 3-Oxo-OPC6-CoA (R07895, EC 2.3.1.16). Catalysed by acetyl-CoA acyltransferase: fadA.
- 3-Oxo-OPC4-CoA <=> (+)-7-Isojasmonic acid CoA. (+)-7-Isojasmonic acid CoA + Acetyl-CoA <=> CoA + 3-Oxo-OPC4-CoA (R07899, EC 2.3.1.16). Catalysed by acetyl-CoA acyltransferase: fadA.
- Phosphoenolpyruvate <=> Oxaloacetate. Orthophosphate + Oxaloacetate <=> H2O + Phosphoenolpyruvate + CO2 (R00345, EC 4.1.1.31). Catalysed by phosphoenolpyruvate carboxylase: ppc (R5M92_06325).
- 2-Oxoglutarate <=> L-Glutamate. L-Glutamate + NADP+ + H2O <=> 2-Oxoglutarate + Ammonia + NADPH + H+ (R00248, EC 1.4.1.13, 1.4.1.4). Catalysed by glutamate dehydrogenase (NADP+): gdhA (R5M92_11140); glutamate synthase (NADPH) large chain: gltB (R5M92_09260); glutamate synthase (NADPH) small chain: R5M92_09255.
- 6-(Hydroxymethyl)-7,8-dihydropterin <=> Dihydropteroate. 6-(Hydroxymethyl)-7,8-dihydropterin + 4-Aminobenzoate <=> Dihydropteroate + H2O (R03066, EC 2.5.1.15). Catalysed by dihydropteroate synthase: folP (R5M92_13170).
- 6-Hydroxymethyl-7,8-dihydropterin diphosphate <=> Dihydropteroate. 6-Hydroxymethyl-7,8-dihydropterin diphosphate + 4-Aminobenzoate <=> Diphosphate + Dihydropteroate (R03067, EC 2.5.1.15). Catalysed by dihydropteroate synthase: folP.
- L-Methionine <=> S-Adenosyl-L-methionine. Orthophosphate + Diphosphate + S-Adenosyl-L-methionine <=> ATP + L-Methionine + H2O (R00177, EC 2.5.1.6). Catalysed by S-adenosylmethionine synthetase: metK (R5M92_00275).
- 5'-Methylthioadenosine <=> 5-Methylthio-D-ribose. 5'-Methylthioadenosine + H2O <=> Adenine + 5-Methylthio-D-ribose (R01401, EC 3.2.2.9). Catalysed by adenosylhomocysteine nucleosidase: mtnN (R5M92_05225).
- Uroporphyrinogen III <=> Precorrin 2. 2 S-Adenosyl-L-methionine + Uroporphyrinogen III <=> 2 S-Adenosyl-L-homocysteine + Precorrin 2 (R03194, EC 2.1.1.107). Catalysed by uroporphyrin-III C-methyltransferase: cobA (R5M92_01105).
- 5-Aminopentanoate <=> 5-Oxopentanoate. 5-Aminopentanoate + 2-Oxoglutarate <=> 5-Oxopentanoate + L-Glutamate (R02274, EC 2.6.1.48). Catalysed by 4-aminobutyrate aminotransferase / (S)-3-amino-2-methylpropionate transaminase / 5-aminovalerate transaminase: gabT (R5M92_08265).
- (S)-2-Hydroxyglutarate <=> 2-Oxoglutarate. (S)-2-Hydroxyglutarate + Quinone <=> 2-Oxoglutarate + Hydroquinone (R12217, EC 1.1.5.13). Catalysed by (S)-2-hydroxyglutarate dehydrogenase: lhgO (R5M92_09325).
- 5-Phospho-alpha-D-ribose 1-diphosphate <=> 1-(5-Phospho-D-ribosyl)-ATP. 1-(5-Phospho-D-ribosyl)-ATP + Diphosphate <=> ATP + 5-Phospho-alpha-D-ribose 1-diphosphate (R01071, EC 2.4.2.17). Catalysed by ATP phosphoribosyltransferase: hisG (R5M92_06910).
- N-(5'-Phospho-D-1'-ribulosylformimino)-5-amino-1-(5''-phospho-D-ribosyl)-4-imidazolecarboxamide <=> D-erythro-1-(Imidazol-4-yl)glycerol 3-phosphate. N-(5'-Phospho-D-1'-ribulosylformimino)-5-amino-1-(5''-phospho-D-ribosyl)-4-imidazolecarboxamide + L-Glutamine <=> D-erythro-1-(Imidazol-4-yl)glycerol 3-phosphate + 1-(5'-Phosphoribosyl)-5-amino-4-imidazolecarboxamide + L-Glutamate (R04558, EC 4.3.2.10). Catalysed by imidazole glycerol-phosphate synthase subunit HisF: hisF (R5M92_12920); imidazole glycerol-phosphate synthase subunit HisH: hisH (R5M92_12910).
- L-Histidinol <=> L-Histidinal. L-Histidinol + NAD+ <=> L-Histidinal + NADH + H+ (R03012, EC 1.1.1.23). Catalysed by histidinol dehydrogenase: hisD (R5M92_06905).
- L-Histidinal <=> L-Histidine. L-Histidinal + H2O + NAD+ <=> L-Histidine + NADH + H+ (R01163, EC 1.1.1.23). Catalysed by histidinol dehydrogenase: hisD.
- UDP-N-acetyl-alpha-D-glucosamine <=> UDP-3-O-(3-hydroxytetradecanoyl)-N-acetylglucosamine. (3R)-3-Hydroxytetradecanoyl-[acyl-carrier protein] + UDP-N-acetyl-alpha-D-glucosamine <=> Acyl-carrier protein + UDP-3-O-(3-hydroxytetradecanoyl)-N-acetylglucosamine (R04567, EC 2.3.1.129). Catalysed by UDP-N-acetylglucosamine acyltransferase: lpxA (R5M92_09970).
- UDP-3-O-(3-hydroxytetradecanoyl)-N-acetylglucosamine <=> UDP-3-O-(3-hydroxytetradecanoyl)-D-glucosamine. UDP-3-O-(3-hydroxytetradecanoyl)-N-acetylglucosamine + H2O <=> UDP-3-O-(3-hydroxytetradecanoyl)-D-glucosamine + Acetate (R04587, EC 3.5.1.108). Catalysed by UDP-3-O-[3-hydroxymyristoyl] N-acetylglucosamine deacetylase: lpxC (R5M92_06745).
- UDP-3-O-(3-hydroxytetradecanoyl)-D-glucosamine <=> UDP-2,3-bis(3-hydroxytetradecanoyl)glucosamine. UDP-3-O-(3-hydroxytetradecanoyl)-D-glucosamine + (3R)-3-Hydroxytetradecanoyl-[acyl-carrier protein] <=> UDP-2,3-bis(3-hydroxytetradecanoyl)glucosamine + Acyl-carrier protein (R04550, EC 2.3.1.191). Catalysed by UDP-3-O-[3-hydroxymyristoyl] glucosamine N-acyltransferase: lpxD (R5M92_09980).
- UDP-2,3-bis(3-hydroxytetradecanoyl)glucosamine + Lipid X <=> Lipid A disaccharide. UDP-2,3-bis(3-hydroxytetradecanoyl)glucosamine + Lipid X <=> UDP + Lipid A disaccharide (R04606, EC 2.4.1.182). Catalysed by lipid-A-disaccharide synthase: lpxB (R5M92_09965).
- Glycolate + Oxygen <=> Glyoxylate + Hydrogen peroxide (R00475, EC 1.1.3.15). Catalysed by glycolate dehydrogenase FAD-linked subunit: glcD (R5M92_12075); glycolate dehydrogenase iron-sulfur subunit: glcF (R5M92_12085).
- Malonyl-[acp] methyl ester <=> 3-Ketoglutaryl-[acp] methyl ester. Malonyl-[acp] methyl ester + Malonyl-[acyl-carrier protein] <=> 3-Ketoglutaryl-[acp] methyl ester + CO2 + Acyl-carrier protein (R10115, EC 2.3.1.179, 2.3.1.41). Catalysed by 3-oxoacyl-[acyl-carrier-protein] synthase I: fabB; 3-oxoacyl-[acyl-carrier-protein] synthase II: fabF.
- Glutaryl-[acp] methyl ester <=> 3-Ketopimeloyl-[acp] methyl ester. Glutaryl-[acp] methyl ester + Malonyl-[acyl-carrier protein] <=> 3-Ketopimeloyl-[acp] methyl ester + CO2 + Acyl-carrier protein (R10119, EC 2.3.1.179, 2.3.1.41). Catalysed by 3-oxoacyl-[acyl-carrier-protein] synthase I: fabB; 3-oxoacyl-[acyl-carrier-protein] synthase II: fabF.
- GTP <=> 2,5-Diamino-6-(5-phospho-D-ribosylamino)pyrimidin-4(3H)-one. GTP + 4 H2O <=> Formate + 2,5-Diamino-6-(5-phospho-D-ribosylamino)pyrimidin-4(3H)-one + 2 Orthophosphate (R00425, EC 3.5.4.25). Catalysed by GTP cyclohydrolase II: ribA (R5M92_14865); 3,4-dihydroxy 2-butanone 4-phosphate synthase / GTP cyclohydrolase II: ribBA (R5M92_07565).
- D-Ribulose 5-phosphate <=> L-3,4-Dihydroxybutan-2-one 4-phosphate. D-Ribulose 5-phosphate <=> L-3,4-Dihydroxybutan-2-one 4-phosphate + Formate (R07281, EC 4.1.99.12). Catalysed by 3,4-dihydroxy 2-butanone 4-phosphate synthase / GTP cyclohydrolase II: ribBA.
- 5-Amino-6-(1-D-ribitylamino)uracil + L-3,4-Dihydroxybutan-2-one 4-phosphate <=> 6,7-Dimethyl-8-(D-ribityl)lumazine. 5-Amino-6-(1-D-ribitylamino)uracil + L-3,4-Dihydroxybutan-2-one 4-phosphate <=> 6,7-Dimethyl-8-(D-ribityl)lumazine + 2 H2O + Orthophosphate (R04457, EC 2.5.1.78). Catalysed by 6,7-dimethyl-8-ribityllumazine synthase: ribE (R5M92_07560).
- Aminoimidazole ribotide <=> 4-Amino-2-methyl-5-(phosphooxymethyl)pyrimidine. Aminoimidazole ribotide + S-Adenosyl-L-methionine <=> 4-Amino-2-methyl-5-(phosphooxymethyl)pyrimidine + 5'-Deoxyadenosine + L-Methionine + Formate + CO (R03472, EC 4.1.99.17). Catalysed by phosphomethylpyrimidine synthase: thiC (R5M92_01325).
- 4-Hydroxybenzoate + all-trans-Polyprenyl diphosphate <=> 4-Hydroxy-3-polyprenylbenzoate. all-trans-Polyprenyl diphosphate + 4-Hydroxybenzoate <=> 4-Hydroxy-3-polyprenylbenzoate + Diphosphate (R05000, EC 2.5.1.39). Catalysed by 4-hydroxybenzoate polyprenyltransferase: ubiA (R5M92_15635).
- 2-Polyprenyl-6-hydroxyphenol <=> 2-Polyprenyl-6-methoxyphenol. 2-Polyprenyl-6-hydroxyphenol + S-Adenosyl-L-methionine <=> 2-Polyprenyl-6-methoxyphenol + S-Adenosyl-L-homocysteine (R08769, EC 2.1.1.222). Catalysed by 2-polyprenyl-6-hydroxyphenyl methylase / 3-demethylubiquinone-9 3-methyltransferase: ubiG (R5M92_04645).
- 3-Demethylubiquinol <=> Ubiquinol. S-Adenosyl-L-methionine + 3-Demethylubiquinol <=> S-Adenosyl-L-homocysteine + Ubiquinol (R12657, EC 2.1.1.64). Catalysed by 2-polyprenyl-6-hydroxyphenyl methylase / 3-demethylubiquinone-9 3-methyltransferase: ubiG.
- L-Homocysteine <=> L-Methionine. 5-Methyltetrahydrofolate + L-Homocysteine <=> Tetrahydrofolate + L-Methionine (R00946, EC 2.1.1.13). Catalysed by 5-methyltetrahydrofolate--homocysteine methyltransferase: metH (R5M92_04755).
- L-Homocysteine <=> L-Methionine. 5-Methyltetrahydropteroyltri-L-glutamate + L-Homocysteine <=> Tetrahydropteroyltri-L-glutamate + L-Methionine (R04405, EC 2.1.1.14). Catalysed by 5-methyltetrahydropteroyltriglutamate--homocysteine methyltransferase: metE (R5M92_12480).
- Cob(II)yrinate a,c diamide <=> Adenosyl cobyrinate a,c diamide. 2 ATP + 2 Cob(II)yrinate a,c diamide + [Reduced NADPH---hemoprotein reductase] <=> 2 Triphosphate + 2 Adenosyl cobyrinate a,c diamide + [Oxidized NADPH---hemoprotein reductase] (R12184, EC 2.5.1.17). Catalysed by cob(I)alamin adenosyltransferase: cobO (R5M92_07125).
- 5-Carboxy-2-pentenoyl-CoA <=> (3S)-3-Hydroxyadipyl-CoA. 5-Carboxy-2-pentenoyl-CoA + H2O <=> (3S)-3-Hydroxyadipyl-CoA (R06942, EC 4.2.1.17). Catalysed by 3-hydroxyacyl-CoA dehydrogenase / enoyl-CoA hydratase / 3-hydroxybutyryl-CoA epimerase / enoyl-CoA isomerase: fadB.
- (3S)-3-Hydroxyadipyl-CoA <=> 3-Oxoadipyl-CoA. (3S)-3-Hydroxyadipyl-CoA + NAD+ <=> 3-Oxoadipyl-CoA + NADH + H+ (R06941, EC 1.1.1.35). Catalysed by 3-hydroxyacyl-CoA dehydrogenase / enoyl-CoA hydratase / 3-hydroxybutyryl-CoA epimerase / enoyl-CoA isomerase: fadB.
- 3-Oxoadipyl-CoA <=> Succinyl-CoA. Succinyl-CoA + Acetyl-CoA <=> CoA + 3-Oxoadipyl-CoA (R00829, EC 2.3.1.16). Catalysed by acetyl-CoA acyltransferase: fadA.
- Coproporphyrin III <=> Fe-coproporphyrin III. Fe-coproporphyrin III + 2 H+ <=> Coproporphyrin III + Fe2+ (R11329, EC 4.99.1.9). Catalysed by protoporphyrin/coproporphyrin ferrochelatase: hemH.
- 3-Methylcrotonyl-CoA <=> 3-Methylglutaconyl-CoA. ATP + 3-Methylcrotonyl-CoA + HCO3- <=> ADP + Orthophosphate + 3-Methylglutaconyl-CoA (R04138, EC 6.4.1.4). Catalysed by 3-methylcrotonyl-CoA carboxylase beta subunit: R5M92_06275.
- Oxaloacetate <=> L-Aspartate. L-Aspartate + 2-Oxoglutarate <=> Oxaloacetate + L-Glutamate (R00355, EC 2.6.1.1). Catalysed by aspartate aminotransferase: R5M92_05710.
- Pyruvate <=> L-Alanine. L-Alanine + 2-Oxoglutarate <=> Pyruvate + L-Glutamate (R00258, EC 2.6.1.2). Catalysed by alanine-synthesizing transaminase: R5M92_01950.
- Anthraniloyl-CoA <=> 2-Methylquinolin-4-ol. Anthraniloyl-CoA + 2 Malonyl-CoA <=> 2-Methylquinolin-4-ol + 3 CO2 + 3 CoA (R12049, EC 2.3.1.-). Catalysed by acyl carrier protein: acpP (R5M92_06605).
- Indoleglycerol phosphate <=> Indole. Indoleglycerol phosphate <=> Indole + D-Glyceraldehyde 3-phosphate (R02340, EC 4.2.1.20). Catalysed by tryptophan synthase alpha chain: trpA (R5M92_05765), trpA (R5M92_08365).
- 3-Methyl-2-oxobutanoic acid <=> 2-Dehydropantoate. 5,10-Methylenetetrahydrofolate + 3-Methyl-2-oxobutanoic acid + H2O <=> Tetrahydrofolate + 2-Dehydropantoate (R01226, EC 2.1.2.11). Catalysed by 3-methyl-2-oxobutanoate hydroxymethyltransferase: panB (R5M92_13085).
- 2-Dehydro-3-deoxy-D-arabino-heptonate 7-phosphate <=> 3-Dehydroquinate. 2-Dehydro-3-deoxy-D-arabino-heptonate 7-phosphate <=> 3-Dehydroquinate + Orthophosphate (R03083, EC 4.2.3.4). Catalysed by 3-dehydroquinate synthase: aroB (R5M92_09265).
- Shikimate <=> Shikimate 3-phosphate. ATP + Shikimate <=> ADP + Shikimate 3-phosphate (R02412, EC 2.7.1.71). Catalysed by shikimate kinase: aroK (R5M92_09270).
- 5-O-(1-Carboxyvinyl)-3-phosphoshikimate <=> Chorismate. 5-O-(1-Carboxyvinyl)-3-phosphoshikimate <=> Chorismate + Orthophosphate (R01714, EC 4.2.3.5). Catalysed by chorismate synthase: aroC (R5M92_02145).
- Acetyl phosphate <=> Acetyl-CoA. Acetyl-CoA + Orthophosphate <=> CoA + Acetyl phosphate (R00230, EC 2.3.1.8). Catalysed by phosphate acetyltransferase: pta (R5M92_01295).
- D-Glucose 1-phosphate <=> UDP-glucose. UTP + D-Glucose 1-phosphate <=> Diphosphate + UDP-glucose (R00289, EC 2.7.7.9). Catalysed by UTP--glucose-1-phosphate uridylyltransferase: galU (R5M92_04650).
- 5,10-Methylenetetrahydrofolate <=> 5-Methyltetrahydrofolate. 5-Methyltetrahydrofolate + NAD+ <=> 5,10-Methylenetetrahydrofolate + NADH + H+ (R07168, EC 1.5.1.54). Catalysed by methylenetetrahydrofolate reductase (NADH): metF (R5M92_00290).
- IMP <=> Inosine. IMP + H2O <=> Inosine + Orthophosphate (R01126, EC 3.1.3.5, 3.1.3.-). Catalysed by 5'/3'-nucleotidase: surE; GMP/IMP 5'-nucleotidase: yrfG.
- AMP <=> Adenosine. AMP + H2O <=> Adenosine + Orthophosphate (R00183, EC 3.1.3.5). Catalysed by 5'/3'-nucleotidase: surE.
- Inosine <=> Hypoxanthine. Inosine + Orthophosphate <=> Hypoxanthine + alpha-D-Ribose 1-phosphate (R01863, EC 2.4.2.1). Catalysed by purine-nucleoside phosphorylase: deoD.
- Thiamin monophosphate <=> Thiamine. Thiamin monophosphate + H2O <=> Thiamine + Orthophosphate (R02135, EC 3.1.3.100). Catalysed by ribosome biogenesis GTPase / thiamine phosphate phosphatase: rsgA (R5M92_07195).
- 5,6-Dihydrouracil <=> 3-Ureidopropionate. 5,6-Dihydrouracil + H2O <=> 3-Ureidopropionate (R02269, EC 3.5.2.2). Catalysed by dihydropyrimidinase: hydA (R5M92_11040).
- (R)-5,6-Dihydrothymine <=> (R)-3-Ureidoisobutyrate. (R)-5,6-Dihydrothymine + H2O <=> (R)-3-Ureidoisobutyrate (R03055, EC 3.5.2.2). Catalysed by dihydropyrimidinase: hydA.
- Carbamoyl phosphate <=> N-Carbamoyl-L-aspartate. Carbamoyl phosphate + L-Aspartate <=> Orthophosphate + N-Carbamoyl-L-aspartate (R01397, EC 2.1.3.2). Catalysed by aspartate carbamoyltransferase catalytic subunit: pyrB (R5M92_00200).
- N-Carbamoyl-L-aspartate <=> (S)-Dihydroorotate. (S)-Dihydroorotate + H2O <=> N-Carbamoyl-L-aspartate (R01993, EC 3.5.2.3). Catalysed by dihydroorotase: pyrC (R5M92_05230).
- Orotate + 5-Phospho-alpha-D-ribose 1-diphosphate <=> Orotidine 5'-phosphate. Orotidine 5'-phosphate + Diphosphate <=> Orotate + 5-Phospho-alpha-D-ribose 1-diphosphate (R01870, EC 2.4.2.10). Catalysed by orotate phosphoribosyltransferase: pyrE (R5M92_15745).
- Orotidine 5'-phosphate <=> UMP. Orotidine 5'-phosphate <=> UMP + CO2 (R00965, EC 4.1.1.23). Catalysed by orotidine-5'-phosphate decarboxylase: pyrF (R5M92_02585).
- Dethiobiotin <=> Biotin. Dethiobiotin + Sulfur donor + 2 S-Adenosyl-L-methionine + 2 e- + 2 H+ <=> Biotin + 2 L-Methionine + 2 5'-Deoxyadenosine (R01078, EC 2.8.1.6). Catalysed by biotin synthase: bioB (R5M92_09690).
- (S)-Allantoin <=> Allantoate. (S)-Allantoin + H2O <=> Allantoate (R02425, EC 3.5.2.5). Catalysed by allantoinase: puuE (R5M92_12035).
- L-Threonine <=> 2-Oxobutanoate. L-Threonine <=> 2-Oxobutanoate + Ammonia (R00996, EC 4.3.1.19). Catalysed by threonine dehydratase: ilvA (R5M92_00105), eutB (R5M92_11830).
- S-Adenosyl-L-homocysteine <=> S-Ribosyl-L-homocysteine. S-Adenosyl-L-homocysteine + H2O <=> S-Ribosyl-L-homocysteine + Adenine (R00194, EC 3.2.2.9). Catalysed by adenosylhomocysteine nucleosidase: mtnN.
- UDP-N-acetyl-alpha-D-glucosamine <=> UDP-N-acetyl-3-(1-carboxyvinyl)-D-glucosamine. Phosphoenolpyruvate + UDP-N-acetyl-alpha-D-glucosamine <=> UDP-N-acetyl-3-(1-carboxyvinyl)-D-glucosamine + Orthophosphate (R00660, EC 2.5.1.7). Catalysed by UDP-N-acetylglucosamine 1-carboxyvinyltransferase: murA (R5M92_06915).
- Chorismate <=> Anthranilate. Chorismate + Ammonia <=> Anthranilate + Pyruvate + H2O (R00985, EC 4.1.3.27). Catalysed by anthranilate synthase component I: trpE (R5M92_02430).
- Chorismate <=> Anthranilate. Chorismate + L-Glutamine <=> Anthranilate + Pyruvate + L-Glutamate (R00986, EC 4.1.3.27). Catalysed by anthranilate synthase component I: trpE.
- Indoleglycerol phosphate <=> L-Tryptophan. L-Serine + Indoleglycerol phosphate <=> L-Tryptophan + D-Glyceraldehyde 3-phosphate + H2O (R02722, EC 4.2.1.20). Catalysed by tryptophan synthase alpha chain: trpA.
- L-Tyrosine <=> 3-(4-Hydroxyphenyl)pyruvate. L-Tyrosine + 2-Oxoglutarate <=> 3-(4-Hydroxyphenyl)pyruvate + L-Glutamate (R00734, EC 2.6.1.1). Catalysed by aspartate aminotransferase: R5M92_05710.
- Iminoaspartate <=> Quinolinate. Quinolinate + 2 H2O + Orthophosphate <=> Iminoaspartate + Glycerone phosphate (R04292, EC 2.5.1.72). Catalysed by quinolinate synthase: nadA (R5M92_12315).
- L-Aspartate <=> beta-Alanine. L-Aspartate <=> beta-Alanine + CO2 (R00489, EC 4.1.1.11). Catalysed by aspartate 1-decarboxylase: R5M92_13095.
- O-Phospho-L-homoserine <=> L-Threonine. O-Phospho-L-homoserine + H2O <=> L-Threonine + Orthophosphate (R01466, EC 4.2.3.1). Catalysed by threonine synthase: thrC (R5M92_13240).
- Cyclohexane-1-carbonyl-CoA <=> Cyclohex-1-ene-1-carbonyl-CoA. Cyclohexane-1-carbonyl-CoA + Acceptor <=> Cyclohex-1-ene-1-carbonyl-CoA + Reduced acceptor (R05619, EC 1.3.-.-). Catalysed by cyclohexanecarboxyl-CoA dehydrogenase: aliB (R5M92_15420).
- N2-Succinyl-L-arginine <=> N2-Succinyl-L-ornithine. N2-Succinyl-L-arginine + 2 H2O <=> N2-Succinyl-L-ornithine + CO2 + 2 Ammonia (R04189, EC 3.5.3.23). Catalysed by succinylarginine dihydrolase: astB (R5M92_08680).
- N-Succinyl-L-glutamate 5-semialdehyde <=> N-Succinyl-L-glutamate. N-Succinyl-L-glutamate 5-semialdehyde + NAD+ + H2O <=> N-Succinyl-L-glutamate + NADH + H+ (R05049, EC 1.2.1.71). Catalysed by succinylglutamic semialdehyde dehydrogenase: astD (R5M92_08685).
- GTP <=> (8S)-3',8-Cyclo-7,8-dihydroguanosine 5'-triphosphate. GTP + S-Adenosyl-L-methionine + Reduced acceptor <=> (8S)-3',8-Cyclo-7,8-dihydroguanosine 5'-triphosphate + 5'-Deoxyadenosine + L-Methionine + Acceptor (R09394, EC 4.1.99.22). Catalysed by GTP 3',8-cyclase: moaA (R5M92_00715).
- L-Serine <=> Pyruvate. L-Serine <=> Pyruvate + Ammonia (R00220, EC 4.3.1.19). Catalysed by threonine dehydratase: ilvA, eutB.
- D-Glucose 1-phosphate <=> CDP-glucose. CTP + D-Glucose 1-phosphate <=> Diphosphate + CDP-glucose (R00956, EC 2.7.7.33). Catalysed by glucose-1-phosphate cytidylyltransferase: rfbF (R5M92_01700).
- D-Arabinose 5-phosphate <=> 3-Deoxy-D-manno-octulosonate 8-phosphate. 3-Deoxy-D-manno-octulosonate 8-phosphate + Orthophosphate <=> Phosphoenolpyruvate + D-Arabinose 5-phosphate + H2O (R03254, EC 2.5.1.55). Catalysed by 2-dehydro-3-deoxyphosphooctonate aldolase (KDO 8-P synthase): kdsA (R5M92_09240).
- 6-Phospho-D-gluconate <=> 2-Dehydro-3-deoxy-6-phospho-D-gluconate. 6-Phospho-D-gluconate <=> 2-Dehydro-3-deoxy-6-phospho-D-gluconate + H2O (R02036, EC 4.2.1.12). Catalysed by phosphogluconate dehydratase: edd (R5M92_03230).
- L-Glutamate <=> L-Glutamyl 5-phosphate. ATP + L-Glutamate <=> ADP + L-Glutamyl 5-phosphate (R00239, EC 2.7.2.11). Catalysed by glutamate 5-kinase: proB (R5M92_13975).
- Sulfate <=> Adenylyl sulfate. ATP + Sulfate <=> Diphosphate + Adenylyl sulfate (R00529, EC 2.7.7.4). Catalysed by sulfate adenylyltransferase subunit 1: cysN (R5M92_07320); sulfate adenylyltransferase subunit 2: cysD (R5M92_07325).
- (S)-5-Oxo-2,5-dihydrofuran-2-acetate <=> 2-Oxo-2,3-dihydrofuran-5-acetate (R06990, EC 5.3.3.4). Catalysed by muconolactone D-isomerase: catC (R5M92_15490).
- Chorismate <=> Prephenate (R01715, EC 5.4.99.5). Catalysed by chorismate mutase / prephenate dehydratase: pheA (R5M92_03645).
- Prephenate <=> Phenylpyruvate. Prephenate <=> Phenylpyruvate + H2O + CO2 (R01373, EC 4.2.1.51). Catalysed by chorismate mutase / prephenate dehydratase: pheA.
- Phenylpyruvate <=> L-Phenylalanine. L-Phenylalanine + 2-Oxoglutarate <=> Phenylpyruvate + L-Glutamate (R00694, EC 2.6.1.1). Catalysed by aspartate aminotransferase: R5M92_05710.
- 4-Aminobutanoate <=> Succinate semialdehyde. 4-Aminobutanoate + 2-Oxoglutarate <=> Succinate semialdehyde + L-Glutamate (R01648, EC 2.6.1.19). Catalysed by 4-aminobutyrate aminotransferase / (S)-3-amino-2-methylpropionate transaminase / 5-aminovalerate transaminase: gabT.
- L-Arogenate <=> L-Phenylalanine. L-Arogenate <=> L-Phenylalanine + H2O + CO2 (R00691, EC 4.2.1.51). Catalysed by chorismate mutase / prephenate dehydratase: pheA.
- 2-Oxoadipate <=> Glutaryl-CoA. 2-Oxoadipate + CoA + NAD+ <=> Glutaryl-CoA + CO2 + NADH + H+ (R01933, EC 1.2.1.-). Catalysed by dihydrolipoyl dehydrogenase: lpdA; 2-oxoglutarate dehydrogenase E2 component (dihydrolipoamide succinyltransferase): odhB.
- Malonyl-[acyl-carrier protein] + Hexadecanoyl-[acp] <=> 3-Oxostearoyl-[acp]. Hexadecanoyl-[acp] + Malonyl-[acyl-carrier protein] <=> 3-Oxostearoyl-[acp] + Acyl-carrier protein + CO2 (R07762, EC 2.3.1.179, 2.3.1.41). Catalysed by 3-oxoacyl-[acyl-carrier-protein] synthase I: fabB; 3-oxoacyl-[acyl-carrier-protein] synthase II: fabF.
- Pantetheine 4'-phosphate <=> Dephospho-CoA. Dephospho-CoA + H2O <=> Pantetheine 4'-phosphate + AMP (R03036, EC 3.6.1.9). Catalysed by nucleoside triphosphate diphosphatase: mazG (R5M92_06330).
- (S)-3-Hydroxybutanoyl-CoA <=> (R)-3-Hydroxybutanoyl-CoA (R03276, EC 5.1.2.3). Catalysed by 3-hydroxyacyl-CoA dehydrogenase / enoyl-CoA hydratase / 3-hydroxybutyryl-CoA epimerase / enoyl-CoA isomerase: fadB.
- Crotonoyl-CoA <=> Butanoyl-CoA. Butanoyl-CoA + NAD+ <=> Crotonoyl-CoA + NADH + H+ (R01171, EC 1.3.1.44). Catalysed by enoyl-[acyl-carrier protein] reductase / trans-2-enoyl-CoA reductase (NAD+): R5M92_08715.
- 3-Oxopropanoate <=> beta-Alanine. L-Alanine + 3-Oxopropanoate <=> Pyruvate + beta-Alanine (R00907, EC 2.6.1.18). Catalysed by beta-alanine--pyruvate transaminase: R5M92_11020.
- 3-Oxopropanoate <=> beta-Alanine. beta-Alanine + 2-Oxoglutarate <=> 3-Oxopropanoate + L-Glutamate (R00908, EC 2.6.1.19). Catalysed by 4-aminobutyrate aminotransferase / (S)-3-amino-2-methylpropionate transaminase / 5-aminovalerate transaminase: gabT.
- Propanoyl-CoA <=> Propanoyl phosphate. Propanoyl-CoA + Orthophosphate <=> Propanoyl phosphate + CoA (R00921, EC 2.3.1.8). Catalysed by phosphate acetyltransferase: pta.
- Methylmalonate <=> (R)-Methylmalonyl-CoA. Methylmalonate + CoA + ATP <=> (R)-Methylmalonyl-CoA + AMP + Diphosphate (R03383, EC 6.2.1.-). Catalysed by malonyl-CoA/methylmalonyl-CoA synthetase: R5M92_03945.
- Propanoyl-CoA <=> 2-Methylacetoacetyl-CoA. Propanoyl-CoA + Acetyl-CoA <=> CoA + 2-Methylacetoacetyl-CoA (R00927, EC 2.3.1.16). Catalysed by acetyl-CoA acyltransferase: fadA.
- L-Glutamate <=> L-Glutamine. L-Glutamine + H2O <=> L-Glutamate + Ammonia (R00256, EC 6.3.5.5). Catalysed by carbamoyl-phosphate synthase large subunit: carB; carbamoyl-phosphate synthase small subunit: carA.
- 2-Oxoglutarate <=> L-Glutamate. 2 L-Glutamate + NADP+ <=> L-Glutamine + 2-Oxoglutarate + NADPH + H+ (R00114, EC 1.4.1.13). Catalysed by glutamate synthase (NADPH) large chain: gltB; glutamate synthase (NADPH) small chain: R5M92_09255.
- L-Glutamate <=> (S)-1-Pyrroline-5-carboxylate. (S)-1-Pyrroline-5-carboxylate + NAD+ + 2 H2O <=> L-Glutamate + NADH + H+ (R00707, EC 1.2.1.88). Catalysed by RHH-type transcriptional regulator, proline utilization regulon repressor / proline dehydrogenase / delta 1-pyrroline-5-carboxylate dehydrogenase: putA.
- (4R)-4-Hydroxy-2-oxoglutarate <=> L-erythro-4-Hydroxyglutamate. L-erythro-4-Hydroxyglutamate + 2-Oxoglutarate <=> (4R)-4-Hydroxy-2-oxoglutarate + L-Glutamate (R05052, EC 2.6.1.1). Catalysed by aspartate aminotransferase: R5M92_05710.
- L-erythro-4-Hydroxyglutamate <=> L-1-Pyrroline-3-hydroxy-5-carboxylate. L-1-Pyrroline-3-hydroxy-5-carboxylate + NAD+ + 2 H2O <=> L-erythro-4-Hydroxyglutamate + NADH + H+ (R04444, EC 1.2.1.88). Catalysed by RHH-type transcriptional regulator, proline utilization regulon repressor / proline dehydrogenase / delta 1-pyrroline-5-carboxylate dehydrogenase: putA.
